Organism: Pseudomonas aeruginosa (strain UCBPP-PA14)
Category: Metabolite Pathway / Metabolic
Propagated by homology from SMP0653541

## Summary
The metabolism of 1-Acyl-sn-glycero-3-phosphoethanolamine compounds represents a tightly coordinated sequence of biosynthetic and degradative processes that connect lipid metabolism with central carbon pathways such as glycolysis. The pathway typically begins with the formation of glycerol 3-phosphate, generated through the NADPH-dependent reduction of dihydroxyacetone phosphate (DHAP) by glycerol-3-phosphate dehydrogenase, linking the lipid pathway to glycolytic intermediates. This glycerol 3-phosphate then serves as a foundational scaffold for phospholipid biosynthesis. In the first acylation step, glycerol-3-phosphate acyltransferase transfers an acyl group from a corresponding acyl-CoA (such as lauroyl-, myristoyl-, or palmitoyl-CoA) to the sn-1 position, producing a lysophosphatidic acid (LysoPA) species. A second acyl chain, typically unsaturated, is added at the sn-2 position by 1-acylglycerol-3-phosphate O-acyltransferase, forming a fully acylated phosphatidic acid (PA). This PA is then activated by CDP-diglyceride synthetase using cytidine triphosphate (CTP) to yield CDP-diacylglycerol (CDP-DG), a key intermediate in the biosynthesis of phospholipids. Through the action of phosphatidylserine synthase, L-serine is incorporated to form phosphatidylserine (PS), which is subsequently decarboxylated by phosphatidylserine decarboxylase to produce phosphatidylethanolamine (PE). This PE can then undergo N-acylation of its ethanolamine headgroup, catalyzed by phospholipase A1, which transfers an additional acyl group (often saturated) from an acyl-CoA to form 1-Acyl-sn-glycero-3-phosphoethanolamine (N-acyl-PE). At this point, the N-acyl-PE molecule may function as a membrane-associated signaling or structural lipid. However, it can also be routed back into central metabolism. Glycerophosphoryl diester phosphodiesterase hydrolyzes the compound to yield 1-acyl-sn-glycerol 3-phosphate, ethanolamine, and a proton. The liberated ethanolamine is further catabolized by ethanolamine ammonia-lyase, which converts it into acetaldehyde and ammonia. Acetaldehyde is then oxidized by acetaldehyde dehydrogenase in the presence of NAD⁺ and Coenzyme A to form acetyl-CoA, a core metabolic intermediate that feeds directly into the TCA cycle or glycolysis via the acetyl-CoA.

Pathway: 2-Acyl-sn-glycero-3-phosphoglycerol (N-C18:0) metabolism (SMP0677432)